# beta-Alanine metabolism - Hydrogenophaga sp. BPS33
KEGG pathway hyn00410
Organism: Hydrogenophaga sp. BPS33 (Prokaryotes > Bacteria > Betaproteobacteria > Hydrogenophaga)
The steps and any description are KEGG's general ones. This genome's genes are matched to them by orthology.
Class: Metabolism > Metabolism of other amino acids

Reactions
  Propanoyl-CoA <=> Propenoyl-CoA. Electron-transferring flavoprotein + Propanoyl-CoA <=> Reduced electron-transferring flavoprotein + Propenoyl-CoA (R04432, EC 1.3.8.1). Catalysed by butyryl-CoA dehydrogenase: F9K07_03930.
  Propenoyl-CoA <=> 3-Hydroxypropionyl-CoA. 3-Hydroxypropionyl-CoA <=> Propenoyl-CoA + H2O (R03045, EC 4.2.1.17). Catalysed by enoyl-CoA hydratase: F9K07_05585, F9K07_24065; 3-hydroxyacyl-CoA dehydrogenase / enoyl-CoA hydratase / 3-hydroxybutyryl-CoA epimerase: F9K07_03155, F9K07_13550.
  3-Oxopropanoate => Acetyl-CoA. 3-Oxopropanoate + CoA + NAD+ <=> Acetyl-CoA + CO2 + NADH + H+ (R00705, EC 1.2.1.18, 1.2.1.27). Catalysed by malonate-semialdehyde dehydrogenase (acetylating) / methylmalonate-semialdehyde dehydrogenase: F9K07_01720.
  3-Oxopropanoate => Acetyl-CoA. 3-Oxopropanoate + CoA + NADP+ <=> Acetyl-CoA + CO2 + NADPH + H+ (R00706, EC 1.2.1.18). Catalysed by malonate-semialdehyde dehydrogenase (acetylating) / methylmalonate-semialdehyde dehydrogenase: F9K07_01720.
  3-Oxopropanoate <=> beta-Alanine. L-Alanine + 3-Oxopropanoate <=> Pyruvate + beta-Alanine (R00907, EC 2.6.1.18). Catalysed by beta-alanine--pyruvate transaminase: F9K07_07240, F9K07_27385.
  beta-Alanine <=> 3-Oxopropanoate. beta-Alanine + 2-Oxoglutarate <=> 3-Oxopropanoate + L-Glutamate (R00908, EC 2.6.1.19). Catalysed by 4-aminobutyrate aminotransferase: gabT (F9K07_01110), F9K07_03840.
  beta-Alanine => Pantothenate. ATP + (R)-Pantoate + beta-Alanine <=> AMP + Diphosphate + Pantothenate (R02473, EC 6.3.2.1). Catalysed by pantoate--beta-alanine ligase: F9K07_24880.
  L-Aspartate => beta-Alanine. L-Aspartate <=> beta-Alanine + CO2 (R00489, EC 4.1.1.11). Catalysed by aspartate 1-decarboxylase: F9K07_28270.
  Malonyl-CoA => Acetyl-CoA. Malonyl-CoA <=> Acetyl-CoA + CO2 (R00233, EC 4.1.1.9). Catalysed by malonyl-CoA decarboxylase: F9K07_16800.
  5,6-Dihydrouracil <=> 3-Ureidopropionate. 5,6-Dihydrouracil + H2O <=> 3-Ureidopropionate (R02269, EC 3.5.2.2). Catalysed by dihydropyrimidinase: F9K07_30520.
  3-Ureidopropionate <=> beta-Alanine. 3-Ureidopropionate + H2O <=> beta-Alanine + CO2 + Ammonia (R00905, EC 3.5.1.6). Catalysed by beta-ureidopropionase / N-carbamoyl-L-amino-acid hydrolase: uraD (F9K07_09405).
  3-Aminopropanal => beta-Alanine. 3-Aminopropanal + NAD+ + H2O <=> beta-Alanine + NADH + H+ (R00904, EC 1.2.1.3). Catalysed by aldehyde dehydrogenase (NAD+): F9K07_06860, F9K07_21395.
  4-Aminobutyraldehyde => 4-Aminobutanoate. 4-Aminobutyraldehyde + NAD+ + H2O <=> 4-Aminobutanoate + NADH + H+ (R02549, EC 1.2.1.3). Catalysed by aldehyde dehydrogenase (NAD+): F9K07_06860, F9K07_21395.
